One subsystem of Model Exported from COBRA Toolbox (beggi9/ElAA4), a genome-scale metabolic model of an organism or community that the file does not name: 22 reactions and 20 genes.

1. Adenylosuccinate synthase, EC 6.3.4.4
   GTP + IMP + L-Aspartate → 2 H+ + Phosphate + N6-(1,2-Dicarboxyethyl)-AMP + GDP  (cytoplasm)
   Genes: COBRAProtein160 [BUE86_RS12365]

2. Adenylsuccinate lyase, EC 4.3.2.2
   N6-(1,2-Dicarboxyethyl)-AMP ⇌ Fumarate + AMP  (cytoplasm)
   Genes: COBRAProtein159 [BUE86_RS05485]

3. Adenylosuccinate lyase, EC 4.3.2.2
   (S)-2-[5-Amino-1-(5-phospho-D-ribosyl)imidazole-4-carboxamido]succinate ⇌ Fumarate + 5-Amino-1-(5-Phospho-D-ribosyl)imidazole-4-carboxamide  (cytoplasm)
   Genes: COBRAProtein159 [BUE86_RS05485]

4. Phosphoribosylaminoimidazolecarboxamide formyltransferase, EC 2.1.2.3
   5-Amino-1-(5-Phospho-D-ribosyl)imidazole-4-carboxamide + 10-Formyltetrahydrofolate ⇌ 5,6,7,8-Tetrahydrofolate + 5-Formamido-1-(5-phospho-D-ribosyl)imidazole-4-carboxamide  (cytoplasm)
   Genes: COBRAProtein186 [BUE86_RS13145]

5. IMP cyclohydrolase, EC 2.1.2.3, 3.5.4.10
   H2O + IMP ⇌ 5-Formamido-1-(5-phospho-D-ribosyl)imidazole-4-carboxamide  (cytoplasm)
   Genes: COBRAProtein186 [BUE86_RS13145]

6. Phosphoribosylglycinamide formyltransferase, EC 2.1.2.2
   10-Formyltetrahydrofolate + N1-(5-Phospho-D-ribosyl)glycinamide ⇌ H+ + 5,6,7,8-Tetrahydrofolate + N2-Formyl-N1-(5-phospho-D-ribosyl)glycinamide  (cytoplasm)
   Genes: COBRAProtein668 [BUE86_RS20610]

7. Phosphoribosylformylglycinamidine synthase, EC 6.3.5.3
   H2O + ATP + L-Glutamine + N2-Formyl-N1-(5-phospho-D-ribosyl)glycinamide → H+ + ADP + Phosphate + L-Glutamate + 2-(Formamido)-N1-(5-phospho-D-ribosyl)acetamidine  (cytoplasm)
   Genes: COBRAProtein1106 [BUE86_RS20275]

8. Phosphoribosylaminoimidazole synthase, EC 6.3.3.1
   ATP + 2-(Formamido)-N1-(5-phospho-D-ribosyl)acetamidine → 2 H+ + ADP + Phosphate + 5-amino-1-(5-phospho-D-ribosyl)imidazole  (cytoplasm)
   Genes: COBRAProtein1102 [BUE86_RS20615]

9. Phosphoribosylaminoimidazole carboxylase, EC 6.3.4.18
   ATP + 5-amino-1-(5-phospho-D-ribosyl)imidazole + Bicarbonate → H+ + ADP + Phosphate + 5-phosphoribosyl-5-carboxyaminoimidazole  (cytoplasm)
   Genes: COBRAProtein187 [BUE86_RS09195]

10. Phosphoribosylaminoimidazole carboxylase (mutase rxn), EC 5.4.99.18
   5-amino-1-(5-phospho-D-ribosyl)imidazole-4-carboxylate ⇌ 5-phosphoribosyl-5-carboxyaminoimidazole  (cytoplasm)
   Genes: COBRAProtein188 [BUE86_RS09190]

11. Aspartate carbamoyltransferase, EC 2.1.3.2
   L-Aspartate + Carbamoyl phosphate → H+ + Phosphate + N-Carbamoyl-L-aspartate  (cytoplasm)
   Genes: (COBRAProtein313 [BUE86_RS11905] and COBRAProtein314 [BUE86_RS11910]) or COBRAProtein313 [BUE86_RS11905]

12. Dihydroorotase, EC 3.5.2.3
   H2O + (S)-Dihydroorotate ⇌ H+ + N-Carbamoyl-L-aspartate  (cytoplasm)
   Genes: COBRAProtein505 [BUE86_RS05835]

13. CTP synthase (glutamine), EC 6.3.4.2
   H2O + ATP + L-Glutamine + UTP → 2 H+ + ADP + Phosphate + L-Glutamate + CTP  (cytoplasm)
   Genes: COBRAProtein424 [BUE86_RS19210]

14. Dihydoorotic acid dehydrogenase (quinone8)
   Ubiquinone-8 + (S)-Dihydroorotate → Ubiquinol-8 + Orotate  (cytoplasm)
   Genes: COBRAProtein504 [BUE86_RS06615]

15. Orotate phosphoribosyltransferase, EC 2.4.2.10
   Diphosphate + Orotidine 5'-phosphate ⇌ 5-Phospho-alpha-D-ribose 1-diphosphate + Orotate  (cytoplasm)
   Genes: COBRAProtein1033 [BUE86_RS13825]

16. Glutamine phosphoribosyldiphosphate amidotransferase, EC 2.4.2.14
   H2O + L-Glutamine + 5-Phospho-alpha-D-ribose 1-diphosphate → Diphosphate + L-Glutamate + 5-Phospho-beta-D-ribosylamine  (cytoplasm)
   Genes: COBRAProtein704 [BUE86_RS21180]

17. Phosphoribosylglycinamide synthase, EC 6.3.4.13
   ATP + Glycine + 5-Phospho-beta-D-ribosylamine ⇌ H+ + ADP + Phosphate + N1-(5-Phospho-D-ribosyl)glycinamide  (cytoplasm)
   Genes: COBRAProtein1101 [BUE86_RS13150]

18. IMP dehydrogenase, EC 1.1.1.205
   H2O + Nicotinamide adenine dinucleotide + IMP → H+ + Nicotinamide adenine dinucleotide - reduced + Xanthosine 5'-phosphate  (cytoplasm)
   Genes: COBRAProtein800 [BUE86_RS20495]

19. GMP synthase, EC 6.3.5.2
   ATP + Ammonium + Xanthosine 5'-phosphate → 2 H+ + Diphosphate + AMP + GMP  (cytoplasm)
   Genes: COBRAProtein724 [BUE86_RS20500]

20. GMP synthase, EC 6.3.5.2
   H2O + ATP + L-Glutamine + Xanthosine 5'-phosphate → 2 H+ + Diphosphate + L-Glutamate + AMP + GMP  (cytoplasm)
   Genes: COBRAProtein724 [BUE86_RS20500]

21. Orotidine-5'-phosphate decarboxylase, EC 4.1.1.23
   H+ + Orotidine 5'-phosphate → CO2 + UMP  (cytoplasm)
   Genes: COBRAProtein1026 [BUE86_RS01950]

22. Phosphoribosylaminoimidazolesuccinocarboxamide synthase, EC 6.3.2.6
   ATP + L-Aspartate + 5-amino-1-(5-phospho-D-ribosyl)imidazole-4-carboxylate → H+ + ADP + Phosphate + (S)-2-[5-Amino-1-(5-phospho-D-ribosyl)imidazole-4-carboxamido]succinate  (cytoplasm)
   Genes: COBRAProtein1104 [BUE86_RS20695]

Genes: COBRAProtein159, COBRAProtein160, COBRAProtein186, COBRAProtein187, COBRAProtein188, COBRAProtein313, COBRAProtein314, COBRAProtein424, COBRAProtein504, COBRAProtein505, COBRAProtein668, COBRAProtein704, COBRAProtein724, COBRAProtein800, COBRAProtein1026, COBRAProtein1033, COBRAProtein1101, COBRAProtein1102, COBRAProtein1104, COBRAProtein1106

Subsystem: Purine and Pyrimidine Biosynthesis